EMBL GEMs Salmonella enterica subsp enterica serovar Typhi str CT18: Alternate Carbon Metabolism
Organism: Salmonella enterica subsp enterica serovar Typhi str CT18
145 reactions and 149 genes.
The model file names no subsystems; reactions are grouped by the subsystem or pathway that their identifiers have in BiGG, VMH, KEGG or MetaCyc, so a group may be only a fragment of its pathway.

reaction | equation | compartment | EC | gene rule | PMID
12PPDt: S-Propane-1,2-diol facilitated transport | (S)-Propane-1,2-diol [extracellular space] <-> (S)-Propane-1,2-diol [cytosol] | several | - | NP_456587.1 | -
LCARS: Lacaldehyde reductase (S-propane-1,2-diol forming) | H+ + L-Lactaldehyde + Nicotinamide adenine dinucleotide - reduced <-> (S)-Propane-1,2-diol + Nicotinamide adenine dinucleotide | cytosol | 1.1.1.77 | NP_457368.1 | -
PPDD: Propanediol dehydratase | (S)-Propane-1,2-diol -> H2O + Propanal | cytosol | 4.2.1.28 | NP_456590.1 and NP_456591.1 and NP_456592.1 | -
ALDD3y: Aldehyde dehydrogenase (propanal, NADP) | H2O + Nicotinamide adenine dinucleotide phosphate + Propanal -> 2 H+ + Nicotinamide adenine dinucleotide phosphate - reduced + Propionate (n-C3:0) | cytosol | - | NP_458246.1 | -
ACCOAL: Acetate-CoA ligase (ADP-forming) | ATP + Coenzyme A + Propionate (n-C3:0) -> ADP + Phosphate + Propanoyl-CoA | cytosol | 6.2.1.13 | NP_454966.1 or NP_458573.1 | -
MCITS: 2-methylcitrate synthase | H2O + Oxaloacetate + Propanoyl-CoA -> 2-Methylcitrate + Coenzyme A + H+ | cytosol | 2.3.3.5 | NP_454964.1 | -
MCITD: 2-methylcitrate dehydratase | 2-Methylcitrate -> Cis-2-Methylaconitate + H2O | cytosol | 4.2.1.79 | NP_454965.1 | -
MICITDr: 2-methylisocitrate dehydratase | Cis-2-Methylaconitate + H2O <-> Methylisocitrate | cytosol | 4.2.1.99 | NP_454772.1 or NP_455785.1 | -
MCITL2: Methylisocitrate lyase | Methylisocitrate <-> Pyruvate + Succinate | cytosol | 4.1.3.30 | NP_454963.1 | -
PTA2: Phosphate acetyltransferase | Phosphate + Propanoyl-CoA -> Coenzyme A + Propanoyl phosphate | cytosol | 2.3.1.8 | NP_456880.1 | -
PPAKr: Propionate kinase | ADP + Propanoyl phosphate <-> ATP + Propionate (n-C3:0) | cytosol | 2.7.2.15 | NP_456606.1 or NP_457630.1 | -
2DGLCNRx: 2-dehydro-D-gluconate reductase (NADH) | H+ + Nicotinamide adenine dinucleotide - reduced + 2-Dehydro-D-gluconate -> D-Gluconate + Nicotinamide adenine dinucleotide | cytosol | - | NP_458279.1 | -
GNK: Gluconokinase | ATP + D-Gluconate -> 6-Phospho-D-gluconate + ADP + H+ | cytosol | 2.7.1.12 | NP_458377.1 | -
2DGLCNRy: 2-dehydro-D-gluconate reductase (NADPH) | H+ + Nicotinamide adenine dinucleotide phosphate - reduced + 2-Dehydro-D-gluconate -> D-Gluconate + Nicotinamide adenine dinucleotide phosphate | cytosol | 1.1.1.215 | NP_458279.1 | -
2HH24DDH1: 2hh24dd hydratase | H2O + 2-Hydroxyhepta-2-4-dienedioate -> 2,4-Dihydroxyhept-2-enedioate | cytosol | - | NP_455601.1 or NP_456702.1 | -
DHEDAA: 2,4-dihydroxyhept-2-ene-1,7-dioic acid aldolase | 2,4-Dihydroxyhept-2-enedioate -> Pyruvate + Succinic semialdehyde | cytosol | 4.1.2.52 | NP_455602.1 or (NP_454968.1 and NP_456703.1) or (NP_455602.1 and NP_456832.1) | -
3HPPPNH: 3-(3-hydroxy-phenyl)propionate hydroxylase | 3-(3-hydroxy-phenyl)propionate + H+ + Nicotinamide adenine dinucleotide - reduced + O2 -> 3-(2,3-Dihydroxyphenyl)propanoate + H2O + Nicotinamide adenine dinucleotide | cytosol | 1.14.13.127 | - | -
HPPPNDO: 2,3-dihydroxypheylpropionate 1,2-dioxygenase | 3-(2,3-Dihydroxyphenyl)propanoate + O2 -> H+ + 2-Hydroxy-6-oxonona-2,4-diene-1,9-dioate | cytosol | 1.13.11.16 | - | -
HKNDDH: 2-hydroxy-6-ketonona-2,4-dienedioic acid hydrolase | H2O + 2-Hydroxy-6-oxonona-2,4-diene-1,9-dioate -> H+ + 2-Oxopent-4-enoate + Succinate | cytosol | 3.7.1.14 | - | -
OP4ENH: 2-oxopent-4-enoate hydratase | H2O + 2-Oxopent-4-enoate -> 4-Hydroxy-2-oxopentanoate | cytosol | 4.2.1.80 | NP_455601.1 | -
A5PISO: Arabinose-5-phosphate isomerase | D-Ribulose 5-phosphate <-> D-Arabinose 5-phosphate | cytosol | 5.3.1.13 | NP_457232.1 or NP_457694.1 | -
AAMYL: Alpha-amylase | 1,4-alpha-D-glucan -> Maltohexaose | cytosol | - | NP_456524.1 | -
AMALT4: Amylomaltase (maltohexaose) | Maltose + Maltohexaose -> D-Glucose + Maltoheptaose | cytosol | 2.4.1.25 | NP_458391.1 | -
XYLI2: Xylose isomerase | D-Glucose <-> D-Fructose | cytosol | 5.3.1.5 | NP_458266.1 | -
HEX7: Hexokinase (D-fructose:ATP) | ATP + D-Fructose -> ADP + D-Fructose 6-phosphate + H+ | cytosol | 2.7.1.4 | NP_454988.1 or NP_457637.1 or NP_457984.1 | -
F6PP: D-fructose 6-phosphate phosphatase | D-Fructose 6-phosphate + H2O -> D-Fructose + Phosphate | cytosol | - | NP_455376.1 | -
M1PD: Mannitol-1-phosphate 5-dehydrogenase | D-Mannitol 1-phosphate + Nicotinamide adenine dinucleotide <-> D-Fructose 6-phosphate + H+ + Nicotinamide adenine dinucleotide - reduced | cytosol | 1.1.1.17 | NP_458240.1 | -
MAN6PI: Mannose-6-phosphate isomerase | D-Mannose 6-phosphate <-> D-Fructose 6-phosphate | cytosol | 5.3.1.8 | NP_456065.1 | -
SBTPD: Sorbitol-6-phosphate dehydrogenase | Nicotinamide adenine dinucleotide + D-Sorbitol 6-phosphate <-> D-Fructose 6-phosphate + H+ + Nicotinamide adenine dinucleotide - reduced | cytosol | 1.1.1.140 | NP_457228.1 | -
MLTG5: Maltodextrin glucosidase (maltoheptaose) | H2O + Maltoheptaose -> D-Glucose + Maltohexaose | cytosol | 3.2.1.20 | NP_454652.1 or NP_454996.1 | -
MLTG4: Maltodextrin glucosidase (maltohexaose) | H2O + Maltohexaose -> D-Glucose + Maltopentaose | cytosol | 3.2.1.20 | NP_454652.1 or NP_454996.1 | -
AMALT3: Amylomaltase (maltopentaose) | Maltose + Maltopentaose -> D-Glucose + Maltohexaose | cytosol | 2.4.1.25 | NP_458391.1 | -
MLTP2: Maltodextrin phosphorylase (maltohexaose) | Maltohexaose + Phosphate <-> D-Glucose 1-phosphate + Maltopentaose | cytosol | 2.4.1.1 | NP_458390.1 | -
MLTP1: Maltodextrin phosphorylase (maltopentaose) | Maltopentaose + Phosphate <-> D-Glucose 1-phosphate + Maltotetraose | cytosol | 2.4.1.1 | NP_458390.1 | -
MLTP3: Maltodextrin phosphorylase (maltoheptaose) | Maltoheptaose + Phosphate <-> D-Glucose 1-phosphate + Maltohexaose | cytosol | 2.4.1.1 | NP_458390.1 | -
PGMT: Phosphoglucomutase | D-Glucose 1-phosphate <-> D-Glucose 6-phosphate | cytosol | 5.4.2.5 | NP_455259.1 or NP_456631.1 or NP_457218.1 or NP_458094.1 | -
TRE6PS: Alpha,alpha-trehalose-phosphate synthase (UDP-forming) | D-Glucose 6-phosphate + UDPglucose -> H+ + Alpha,alpha'-Trehalose 6-phosphate + UDP | cytosol | 2.4.1.15 | NP_456494.1 | -
TRE6PH: Trehalose-6-phosphate hydrolase | H2O + Alpha,alpha'-Trehalose 6-phosphate -> D-Glucose 6-phosphate + D-Glucose | cytosol | 3.2.1.93 | NP_458871.1 | -
TRE6PP: Trehalose-phosphatase | H2O + Alpha,alpha'-Trehalose 6-phosphate -> Phosphate + Trehalose | cytosol | 3.1.3.12 | NP_456494.1 or NP_456495.1 or NP_457630.1 | -
TREH: Alpha,alpha-trehalase | H2O + Trehalose -> 2 D-Glucose | cytosol | 3.2.1.28 | NP_458316.1 | -
UGLT: UDPglucose--hexose-1-phosphate uridylyltransferase | Alpha-D-Galactose 1-phosphate + UDPglucose <-> D-Glucose 1-phosphate + UDPgalactose | cytosol | 2.7.7.12 | NP_455317.1 | -
UDPG4E: UDPglucose 4-epimerase | UDPglucose <-> UDPgalactose | cytosol | 5.1.3.2 | NP_455318.1 or NP_456637.1 or NP_456638.1 or NP_456892.1 | -
AMALT2: Amylomaltase (maltotetraose) | Maltose + Maltotetraose -> D-Glucose + Maltopentaose | cytosol | 2.4.1.25 | NP_458391.1 | -
MLTG3: Maltodextrin glucosidase (maltopentaose) | H2O + Maltopentaose -> D-Glucose + Maltotetraose | cytosol | 3.2.1.74 | NP_454652.1 or NP_454996.1 | -
MLTG2: Maltodextrin glucosidase (maltotetraose) | H2O + Maltotetraose -> D-Glucose + Maltotriose | cytosol | - | NP_454652.1 or NP_454996.1 | -
AMALT1: Amylomaltase (maltotriose) | Maltose + Maltotriose -> D-Glucose + Maltotetraose | cytosol | 2.4.1.25 | NP_458391.1 | -
MLTG1: Maltodextrin glucosidase (maltotriose) | H2O + Maltotriose -> D-Glucose + Maltose | cytosol | 3.2.1.20 | NP_454652.1 or NP_454996.1 | -
AAMYLpp: Alpha-amylase (periplasm) | 1,4-alpha-D-glucan -> Maltohexaose | periplasm | - | NP_458263.1 | -
AB6PGH: Arbutin 6-phosphate glucohydrolase | Arbutin 6-phosphate + H2O -> D-Glucose 6-phosphate + Hydroquinone | cytosol | 3.2.1.86 | NP_457449.1 | -
ACM6PH: N-acetylmuramate 6-phosphate hydrolase | N-acetylmuramate 6-phosphate + H2O -> N-Acetyl-D-glucosamine 6-phosphate + D-Lactate | cytosol | 4.2.1.126 | NP_457100.1 | -
AGDC: N-acetylglucosamine-6-phosphate deacetylase | N-Acetyl-D-glucosamine 6-phosphate + H2O -> Acetate + D-Glucosamine 6-phosphate | cytosol | 3.5.1.25 | NP_455244.1 | -
G6PDA: Glucosamine-6-phosphate deaminase | D-Glucosamine 6-phosphate + H2O -> D-Fructose 6-phosphate + Ammonium | cytosol | 3.5.99.6 | NP_455245.1 | -
AMANAPEr: N-acetylmannosamine 6-phosphate epimerase | N-Acetyl-D-mannosamine 6-phosphate <-> N-Acetyl-D-glucosamine 6-phosphate | cytosol | 5.1.3.9 | NP_455624.1 | -
ACNML: N-Acetylneuraminate lyase | N-Acetylneuraminate -> N-Acetyl-D-mannosamine + Pyruvate | cytosol | 4.1.3.3 | NP_457717.1 | -
AMANK: N-acetyl-D-mannosamine kinase | N-Acetyl-D-mannosamine + ATP -> N-Acetyl-D-mannosamine 6-phosphate + ADP + H+ | cytosol | 2.7.1.60 | NP_457715.1 | -
ADNUC: Adenosine hydrolase | Adenosine + H2O -> Adenine + D-Ribose | cytosol | 3.2.2.8 | NP_454662.1 | -
RBK: Ribokinase | ATP + D-Ribose -> ADP + H+ + Alpha-D-Ribose 5-phosphate | cytosol | 2.7.1.15 | NP_458027.1 or NP_458058.1 or NP_458372.1 | -
PPM: Phosphopentomutase | Alpha-D-Ribose 1-phosphate <-> Alpha-D-Ribose 5-phosphate | cytosol | 5.4.2, 5.4.2.2, 5.4.2.7 | NP_458981.1 | -
R5PP: Ribose 5-phosphate phosphatase | H2O + Alpha-D-Ribose 5-phosphate -> Phosphate + D-Ribose | cytosol | - | NP_455376.1 | -
ALCD19: Alcohol dehydrogenase (glycerol) | D-Glyceraldehyde + H+ + Nicotinamide adenine dinucleotide - reduced <-> Glycerol + Nicotinamide adenine dinucleotide | cytosol | 1.1.1.72 | NP_458005.1 | -
GLYCDx: Glycerol dehydrogenase | Glycerol + Nicotinamide adenine dinucleotide -> Dihydroxyacetone + H+ + Nicotinamide adenine dinucleotide - reduced | cytosol | 1.1.1.6 | NP_455178.1 or NP_457944.1 | -
GLYK: Glycerol kinase | ATP + Glycerol -> ADP + Glycerol 3-phosphate + H+ | cytosol | 2.7.1.30 | NP_457966.1 | -
G3PD2: Glycerol-3-phosphate dehydrogenase (NADP) | Glycerol 3-phosphate + Nicotinamide adenine dinucleotide phosphate <-> Dihydroxyacetone phosphate + H+ + Nicotinamide adenine dinucleotide phosphate - reduced | cytosol | 1.1.1.94 | NP_458227.1 | -
FCLPA: L-fuculose 1-phosphate aldolase | L-Fuculose 1-phosphate <-> Dihydroxyacetone phosphate + L-Lactaldehyde | cytosol | 4.1.2.17 | NP_457307.1 or NP_457369.1 | -
RMPA: Rhamnulose-1-phosphate aldolase | L-Rhamnulose 1-phosphate <-> Dihydroxyacetone phosphate + L-Lactaldehyde | cytosol | 4.1.2.19 | - | -
TGBPA: Tagatose-bisphosphate aldolase | D-Tagatose 1,6-biphosphate <-> Dihydroxyacetone phosphate + Glyceraldehyde 3-phosphate | cytosol | 4.1.2.40 | NP_458029.1 | -
LCADi: Lactaldehyde dehydrogenase | H2O + L-Lactaldehyde + Nicotinamide adenine dinucleotide -> 2 H+ + L-Lactate + Nicotinamide adenine dinucleotide - reduced | cytosol | 1.2.1.22 | NP_455751.1 or NP_458246.1 | -
G3PT: Glycerol-3-phosphatase | Glycerol 3-phosphate + H2O -> Glycerol + Phosphate | cytosol | 3.1.3.21 | NP_455376.1 or NP_456876.3 | -
ALCD4: Alcohol dehydrogenase (butanol) | Nicotinamide adenine dinucleotide + Butanol <-> Butanal + H+ + Nicotinamide adenine dinucleotide - reduced | cytosol | 1.1.1, 1.1.1.- | NP_458005.1 | -
ALDD19xr: Aldehyde dehydrogenase (phenylacetaldehyde, NAD) | H2O + Nicotinamide adenine dinucleotide + Phenylacetaldehyde <-> 2 H+ + Nicotinamide adenine dinucleotide - reduced + Phenylacetic acid | cytosol | 1.2.1.5 | NP_457525.1 | -
PACCOAL: Phenylacetate-CoA ligase | ATP + Coenzyme A + Phenylacetic acid -> AMP + Phenylacetyl-CoA + Diphosphate | cytosol | 6.2.1.30 | - | -
ALLTAMH: Allantoate amidohydrolase | Allantoate + 2 H+ + 2 H2O -> CO2 + 2 Ammonium + (-)-Ureidoglycolate | cytosol | 3.5.3.9 | NP_455119.1 | -
ARABDI: L-fucose isomerase | D Arabinose <-> D-Ribulose | cytosol | 5.3.1.3 | NP_457300.1 or NP_457371.1 | -
ARAI: L-arabinose isomerase | L-Arabinose <-> L-Ribulose | cytosol | 5.3.1.4 | NP_454714.1 | -
RBK_L1: L-ribulokinase (L-ribulose) | ATP + L-Ribulose -> ADP + H+ + L-Ribulose 5-phosphate | cytosol | 2.7.1.16 | NP_454715.1 | -
RBP4E: L-ribulose-phosphate 4-epimerase | L-Ribulose 5-phosphate <-> D-Xylulose 5-phosphate | cytosol | 5.1.3.4 | NP_454713.1 or NP_458249.1 or NP_458822.1 | -
ARGDr: Arginine deiminase | L-Arginine + H2O -> L-Citrulline + Ammonium | cytosol | 3.5.3.6 | NP_458884.1 | -
ASCBPL: L-ascorbate 6-phosphate lactonase | L-ascorbate-6-phosphate + H2O -> 3-keto-L-gulonate-6-phosphate + H+ | cytosol | 3.1.1.- | NP_458816.1 | -
KG6PDC: 3-keto-L-gulonate 6-phosphate decarboxylase | 3-keto-L-gulonate-6-phosphate + H+ -> CO2 + L-Xylulose 5-phosphate | cytosol | 4.1.1.85 | NP_458251.1 or NP_458820.1 | -
X5PL3E: L-xylulose 5-phosphate 3-epimerase | L-Xylulose 5-phosphate -> L-Ribulose 5-phosphate | cytosol | 5.1.3.22 | NP_458821.1 or NP_458822.1 | -
CDGUNPD: 3,5-cyclic-nucleotide phosphodiesterase | H2O + Cyclic diguanosine monophosphate -> H+ + 5-Phosphoguanylyl(3->5)guanosine | cytosol | - | NP_455794.1 or NP_456677.1 or NP_457092.1 or NP_458044.1 or NP_458304.1 | -
CYTDH: Cytidine hydrolase | Cytidine + H2O -> Cytosine + D-Ribose | cytosol | 3.2.2.8 | NP_454662.1 or NP_455230.1 | -
DC6PH: Diacetylchitobiose-6-phosphate hydrolase | Diacetylchitobiose-6-phosphate + H2O -> N-Acetyl-D-glucosamine + N-Acetyl-D-glucosamine 6-phosphate | cytosol | - | NP_456196.1 | -
DRBK: Deoxyribokinase | ATP + Deoxyribose -> 2-Deoxy-D-ribose 5-phosphate + ADP + H+ | cytosol | 2.7.1.15 | NP_458144.1 or NP_458372.1 | -
DRPA: Deoxyribose-phosphate aldolase | 2-Deoxy-D-ribose 5-phosphate -> Acetaldehyde + Glyceraldehyde 3-phosphate | cytosol | 4.1.2.4 | NP_458979.1 | -
ALDD2x: Aldehyde dehydrogenase (acetaldehyde, NAD) | Acetaldehyde + H2O + Nicotinamide adenine dinucleotide -> Acetate + 2 H+ + Nicotinamide adenine dinucleotide - reduced | cytosol | 1.2.1.5 | NP_458246.1 | -
ALDD2y: Aldehyde dehydrogenase (acetaldehyde, NADP) | Acetaldehyde + H2O + Nicotinamide adenine dinucleotide phosphate -> Acetate + 2 H+ + Nicotinamide adenine dinucleotide phosphate - reduced | cytosol | 1.2.1.5 | NP_458246.1 | -
PPM2: Phosphopentomutase 2 (deoxyribose) | 2-Deoxy-D-ribose 1-phosphate <-> 2-Deoxy-D-ribose 5-phosphate | cytosol | 5.4.2.7 | NP_458981.1 | -
DTARTD: D(-)-tartrate dehydratase | D-tartrate -> H2O + Oxaloacetate | cytosol | 4.2.1.81 | NP_456064.1 or NP_457338.1 or NP_458599.1 | -
FAO4: Fatty acid oxidation (Butanoyl-CoA ) | Butanoyl-CoA + Flavin adenine dinucleotide oxidized + H2O + Nicotinamide adenine dinucleotide -> Acetoacetyl-CoA + Flavin adenine dinucleotide reduced + H+ + Nicotinamide adenine dinucleotide - reduced | cytosol | - | NP_454921.1 and NP_457769.1 | -
FCI: L-fucose isomerase | L-Fucose <-> L-fuculose | cytosol | 5.3.1.3 | NP_457371.1 | -
FCLK: L-fuculokinase | ATP + L-fuculose -> ADP + L-Fuculose 1-phosphate + H+ | cytosol | 2.7.1.51 | NP_457372.1 | -
FFSD: Beta-fructofuranosidase | H2O + Sucrose 6-phosphate -> D-Fructose + D-Glucose 6-phosphate | cytosol | 3.2.1.26 | NP_456572.1 | -
FRUK: Fructose-1-phosphate kinase | ATP + D-Fructose 1-phosphate -> ADP + D-Fructose 1,6-bisphosphate + H+ | cytosol | 2.7.1.56 | NP_456763.1 or NP_457639.1 | -
G2PP: Glycerol-2-phosphate phosphatase | Glycerol 2-phosphate + H2O -> Glycerol + Phosphate | cytosol | 3.1.3.19 | NP_457077.1 | -
G2PPpp: Glycerol 2-phosphate phosphatase (periplasmic) | Glycerol 2-phosphate + H2O -> Glycerol + Phosphate | periplasm | 3.1.3.19 | NP_458547.1 | -
GALCTD: Galactarate dehydratase | D-Galactarate -> 5-Dehydro-4-deoxy-D-glucarate + H2O | cytosol | 4.2.1.42 | NP_457636.1 | -
GLCRAL: 5-dehydro-4-deoxyglucarate aldolase | 5-Dehydro-4-deoxy-D-glucarate -> 2-Hydroxy-3-oxopropanoate + Pyruvate | cytosol | 4.1.2.20 | NP_457635.1 | -
HPYRI: Hydroxypyruvate isomerase | Hydroxypyruvate <-> 2-Hydroxy-3-oxopropanoate | cytosol | 5.3.1.22 | NP_455112.1 | -
TRSARr: Tartronate semialdehyde reductase | 2-Hydroxy-3-oxopropanoate + H+ + Nicotinamide adenine dinucleotide - reduced <-> (R)-Glycerate + Nicotinamide adenine dinucleotide | cytosol | 1.1.1.60 | NP_455113.1 or NP_457634.3 | -
GALM2pp: Aldose-1-epimerase | Beta D-Galactose -> D-Galactose | periplasm | 5.1.3.3 | NP_455309.1 or NP_455315.1 | -
GALS3: A-galactosidase (melibiose) | H2O + Melibiose -> D-Galactose + D-Glucose | cytosol | 3.2.1.22 | NP_454652.1 or NP_454996.1 or NP_458597.1 | -
GALKr: Galactokinase | ATP + D-Galactose <-> ADP + Alpha-D-Galactose 1-phosphate + H+ | cytosol | 2.7.1.6 | NP_455316.1 | -
GLCRD: Glucarate dehydratase | D-Glucarate -> 5-Dehydro-4-deoxy-D-glucarate + H2O | cytosol | 4.2.1.40 | NP_457356.1 or NP_457357.1 | -
GLTPD: Galactitol-1-phosphate dehydrogenase | Galactitol 1-phosphate + Nicotinamide adenine dinucleotide <-> H+ + Nicotinamide adenine dinucleotide - reduced + D-Tagatose 6-phosphate | cytosol | 1.1.1.251, 1.1.1. | NP_455943.1 or NP_457645.1 | -
PFK_2: Phosphofructokinase | ATP + D-Tagatose 6-phosphate -> ADP + H+ + D-Tagatose 1,6-biphosphate | cytosol | 2.7.1.56 | NP_456185.1 or NP_456763.1 or NP_457989.1 | -
GUI1: Glucuronate isomerase (D-glucuronate) | D-Glucuronate <-> D-Fructuronate | cytosol | 5.3.1.12 | NP_457532.1 | -
MANAO: Mannonate oxidoreductase | D-Mannonate + Nicotinamide adenine dinucleotide <-> D-Fructuronate + H+ + Nicotinamide adenine dinucleotide - reduced | cytosol | 1.1.1.57 | NP_455972.1 or NP_457531.1 | -
GUI2: Glucuronate isomerase (D-galacturonate) | D-Galacturonate <-> D-Tagaturonate | cytosol | 5.3.1.12 | NP_457532.1 | -
HADPCOADH3: 3-hydroxyadipyl-CoA dehydrogenase (NAD+) | (3S)-3-Hydroxyadipyl-CoA + Nicotinamide adenine dinucleotide <-> H+ + Nicotinamide adenine dinucleotide - reduced + 3-Oxoadipyl-CoA | cytosol | 1.1.1.35 | - | -
HPYRRx: Hydroxypyruvate reductase (NADH) | H+ + Hydroxypyruvate + Nicotinamide adenine dinucleotide - reduced -> (R)-Glycerate + Nicotinamide adenine dinucleotide | cytosol | 1.1.1.81 | NP_455629.1 or NP_458279.1 | -
HPYRRy: Hydroxypyruvate reductase (NADPH) | H+ + Hydroxypyruvate + Nicotinamide adenine dinucleotide phosphate - reduced -> (R)-Glycerate + Nicotinamide adenine dinucleotide phosphate | cytosol | 1.1.1.81 | NP_455629.1 or NP_458279.1 | -
IDOND2: L-indonate 5-dehydrogenase (NADP) | 5-Dehydro-D-gluconate + H+ + Nicotinamide adenine dinucleotide phosphate - reduced -> L-Idonate + Nicotinamide adenine dinucleotide phosphate | cytosol | 1.1.1.264 | - | -
INOSR: Ketoinositol reductase | Myo-Inositol + Nicotinamide adenine dinucleotide phosphate <-> H+ + Nicotinamide adenine dinucleotide phosphate - reduced + 2-Inosose | cytosol | - | NP_455628.1 | -
LACZ: B-galactosidase | H2O + Lactose -> D-Galactose + D-Glucose | cytosol | 3.2.1.23 | NP_456726.1 | -
LACZpp: B-galactosidase | H2O + Lactose -> D-Galactose + D-Glucose | periplasm | 3.2.1.23 | NP_456726.1 | -
LYXI: Lyxose isomerase | L-Lyxose -> L-Xylulose | cytosol | 5.3.1.- | NP_458004.1 | -
XYLK2: L-xylulokinase | ATP + L-Xylulose -> ADP + H+ + L-Xylulose 5-phosphate | cytosol | 2.7.1.53 | NP_454715.1 or NP_458252.1 | -
MALDDH: Malate decarboxylating oxidoreductase (decarboxylating) | D-Malate + Nicotinamide adenine dinucleotide -> CO2 + Nicotinamide adenine dinucleotide - reduced + Pyruvate | cytosol | 1.1.1.83 | - | -
MANPGH: 2-O-alpha-mannosyl-6-phosphate-D-glycerate hydrolase | H2O + 2(alpha-D-Mannosyl-6-phosphate)-D-glycerate -> (R)-Glycerate + D-Mannose 6-phosphate | cytosol | 3.2.1.170 | - | -
MN6PP: Mannose 6-phosphate phosphatase | H2O + D-Mannose 6-phosphate -> D-Mannose + Phosphate | cytosol | - | NP_455376.1 | -
HEX4: Hexokinase (D-mannose:ATP) | ATP + D-Mannose -> ADP + H+ + D-Mannose 6-phosphate | cytosol | 2.7.1.7 | - | -
PMANM: Phosphomannomutase | D-Mannose 1-phosphate <-> D-Mannose 6-phosphate | cytosol | 5.4.2.8 | NP_456652.1 | -
MMM2: Methylmalonyl-CoA mutase | Succinyl-CoA -> (R)-Methylmalonyl-CoA | cytosol | 5.4.99.2 | NP_457716.1 | -
MME: Methylmalonyl-CoA epimerase | (R)-Methylmalonyl-CoA <-> (S)-Methylmalonyl-CoA | cytosol | 5.1.99.1 | - | -
MMCD: Methylmalonyl-CoA decarboxylase | H+ + (S)-Methylmalonyl-CoA -> CO2 + Propanoyl-CoA | cytosol | 4.1.1.9 | - | -
MNNH: D-mannonate hydrolyase | D-Mannonate -> 2-Dehydro-3-deoxy-D-gluconate + H2O | cytosol | 4.2.1.8 | NP_457530.1 | -
DDGLK: 2-dehydro-3-deoxygluconokinase | 2-Dehydro-3-deoxy-D-gluconate + ATP -> 2-Dehydro-3-deoxy-D-gluconate 6-phosphate + ADP + H+ | cytosol | 2.7.1.45 | NP_458307.1 | -
OBTFL: 2-Oxobutanoate formate lyase | 2-Oxobutanoate + Coenzyme A -> Formate + Propanoyl-CoA | cytosol | 2.3.1.54 | NP_457629.1 or (NP_455458.1 and NP_455460.1) or (NP_455458.1 and NP_457629.1) or (NP_455458.1 and NP_455460.1 and NP_457121.1) or (NP_455458.1 and NP_457121.1 and NP_457629.1) | -
PGLYCP: Phosphoglycolate phosphatase | 2-Phosphoglycolate + H2O -> Glycolate + Phosphate | cytosol | 3.1.3.18 | NP_456189.1 or NP_458422.1 | -
R5PPpp: Ribose 5-phosphate phosphatase | H2O + Alpha-D-Ribose 5-phosphate -> Phosphate + D-Ribose | periplasm | - | NP_458547.1 | -
RMI: L-rhamnose isomerase | L-Rhamnose <-> L-Rhamnulose | cytosol | 5.3.1.14 | NP_458004.1 | -
RMK: Rhamnulokinase | ATP + L-Rhamnulose -> ADP + H+ + L-Rhamnulose 1-phosphate | cytosol | 2.7.1.5 | NP_458003.1 | -
SUCR: Sucrose hydrolyzing enzyme | H2O + Sucrose -> D-Fructose + D-Glucose | cytosol | 3.2.1.48 | NP_456572.1 | -
TAG1PK: D Tagatose 1 phosphate kinase | ATP + D-Tagatose-1-phosphate -> ADP + H+ + D-Tagatose 1,6-biphosphate | cytosol | - | NP_456185.1 | -
TARTD: L(+)-tartrate dehydratase | L-tartrate -> H2O + Oxaloacetate | cytosol | 4.2.1.32 | NP_457730.1 and NP_457731.1 | -
TAUDO: Taurine dioxygenase | 2-Oxoglutarate + O2 + Taurine -> Aminoacetaldehyde + CO2 + H+ + Sulfite + Succinate | cytosol | 1.14.11.17 | - | -
UACGALPpp: UDP-N-acetyl-D-galactosamine pyrophosphohydrolase (periplasm) | H2O + UDP-N-acetyl-D-galactosamine -> N-Acetyl-D-galactosamine 1-phosphate + 2 H+ + UMP | periplasm | 3.6.1.45 | - | -
UACGAMPpp: UDP-N-acetyl-D-glucosamine pyrophosphohydrolase (periplasm) | H2O + UDP-N-acetyl-D-glucosamine -> N-Acetyl-D-glucosamine 1-phosphate + 2 H+ + UMP | periplasm | 3.6.1.45 | - | -
UDPGALPpp: UDPgalactose pyrophosphohydrolase | H2O + UDPgalactose -> Alpha-D-Galactose 1-phosphate + 2 H+ + UMP | periplasm | 3.6.1.45 | - | -
GAL1PPpp: D-galactose 1-phosphatase | Alpha-D-Galactose 1-phosphate + H2O -> D-Galactose + Phosphate | periplasm | 3.1.3.94 | NP_455612.1 | -
UGLCURPpp: UDP-D-glucuronate pyrophosphohydrolase (periplasm) | H2O + UDP-D-glucuronate -> D-Glucuronate 1-phosphate + 2 H+ + UMP | periplasm | - | - | -
URIH: Uridine hydrolase | H2O + Uridine -> D-Ribose + Uracil | cytosol | 3.2.2.3 | NP_454662.1 or NP_455230.1 | -
XYLI1: Xylose isomerase | D-Xylose <-> D-Xylulose | cytosol | 5.3.1.5 | NP_458266.1 | -
XYLK: Xylulokinase | ATP + D-Xylulose -> ADP + H+ + D-Xylulose 5-phosphate | cytosol | 2.7.1.17 | NP_454715.1 or NP_457980.1 or NP_458156.1 or NP_458267.1 | -

Genes: NP_456587.1, NP_458279.1, NP_455601.1, NP_456702.1, NP_457232.1, NP_457694.1, NP_456524.1, NP_458263.1, NP_457449.1, NP_454966.1, NP_458573.1, NP_457100.1, NP_457717.1, NP_454662.1, NP_455244.1, NP_458005.1, NP_457525.1, NP_458246.1, NP_455119.1, NP_458391.1, NP_455624.1, NP_457715.1, NP_457300.1, NP_457371.1, NP_454714.1, NP_458884.1, NP_458816.1, NP_455794.1, NP_456677.1, NP_457092.1, NP_458044.1, NP_458304.1, NP_455230.1, NP_456196.1, NP_458307.1, NP_455602.1, NP_454968.1, NP_456703.1, NP_456832.1, NP_458144.1, NP_458372.1, NP_458979.1, NP_456064.1, NP_457338.1, NP_458599.1, NP_455376.1, NP_454921.1, NP_457769.1, NP_457372.1, NP_457307.1, NP_457369.1, NP_456572.1, NP_456763.1, NP_457639.1, NP_457077.1, NP_458547.1, NP_458227.1, NP_456876.3, NP_455245.1, NP_455612.1, NP_457636.1, NP_455316.1, NP_455309.1, NP_455315.1, NP_454652.1, NP_454996.1, NP_458597.1, NP_457635.1, NP_457356.1, NP_457357.1, NP_455943.1, NP_457645.1, NP_455178.1, NP_457944.1, NP_457966.1, NP_458377.1, NP_457532.1, NP_454988.1, NP_457637.1, NP_457984.1, NP_455112.1, NP_455629.1, NP_455628.1, NP_458251.1, NP_458820.1, NP_456726.1, NP_455751.1, NP_457368.1, NP_458004.1, NP_458240.1, NP_456065.1, NP_455972.1, NP_457531.1, NP_454965.1, NP_454963.1, NP_454964.1, NP_454772.1, NP_455785.1, NP_458390.1, NP_457716.1, NP_457530.1, NP_457629.1, NP_455458.1, NP_455460.1, NP_457121.1, NP_456185.1, NP_457989.1, NP_456189.1, NP_458422.1, NP_455259.1, NP_456631.1, NP_457218.1, NP_458094.1, NP_456652.1, NP_456606.1, NP_457630.1, NP_456590.1, NP_456591.1, NP_456592.1, NP_458981.1, NP_456880.1, NP_458027.1, NP_458058.1, NP_454715.1, NP_454713.1, NP_458249.1, NP_458822.1, NP_458003.1, NP_457228.1, NP_457730.1, NP_457731.1, NP_458029.1, NP_458871.1, NP_456494.1, NP_456495.1, NP_458316.1, NP_455113.1, NP_457634.3, NP_455318.1, NP_456637.1, NP_456638.1, NP_456892.1, NP_455317.1, NP_458821.1, NP_458266.1, NP_457980.1, NP_458156.1, NP_458267.1, NP_458252.1